Atrazine degradation in Limosilactobacillus reuteri
Subsystem of Lactobacillus reuteri strain KLR2001 (Tjmoutinho/Lactobacillus), a genome-scale metabolic model of Limosilactobacillus reuteri. It holds 4 reactions and 3 genes.
The model file names no subsystems; reactions are grouped by the subsystem or pathway that their identifiers have in BiGG, VMH, KEGG or MetaCyc, so a group may be only a fragment of its pathway.

1. rxn04779, EC 3.5.4.-
   H2O + H+ + Cyromazine ⇌ NH3 + N-Cyclopropylammeline  (cytosol)
   Genes: 1598_._293_._peg_._438

2. rxn04780, EC 3.5.4.-
   H2O + H+ + N-Cyclopropylammeline ⇌ NH3 + N-Cyclopropylammelide  (cytosol)
   Genes: 1598_._293_._peg_._438

3. rxn04781, EC 3.5.4.-
   H2O + H+ + N-Cyclopropylammelide ⇌ Cyanuric acid + Cyclopropylamine  (cytosol)
   Genes: 1598_._293_._peg_._438

4. biuret amidohydrolase, EC 3.5.1.84
   H2O + Biuret ⇌ NH3 + Allophanate  (cytosol)
   Genes: 1598_._293_._peg_._452 or 1598_._293_._peg_._982